One subsystem of Gut microbiome atlas model msp_0229, a genome-scale metabolic model of Prevotella sp. 885 (metagenomic species pangenome msp_0229): 8 reactions.
The model file names no subsystems; reactions are grouped by the subsystem or pathway that their identifiers have in BiGG, VMH, KEGG or MetaCyc, so a group may be only a fragment of its pathway.

reaction | equation | compartment | EC | gene rule | PMID
ATP:4-amino-5-hydroxymethyl-2-methylpyrimidine 5-phosphotransferase | ATP + Toxopyrimidine → ADP + 4-Amino-5-phosphomethyl-2-methylpyrimidine | cytosol | 2.7.1.49 | - | -
ATP:4-amino-2-methyl-5-phosphomethylpyrimidine phosphotransferase | ATP + 4-Amino-5-phosphomethyl-2-methylpyrimidine ⇌ ADP + 4-Amino-2-methyl-5-diphosphomethylpyrimidine | cytosol | 2.7.4.7 | - | -
2-Methyl-4-amino-5-hydroxymethylpyrimidine-diphosphate:4-methyl-5- | H+ + 4-Methyl-5--2-phosphoethyl-thiazole + 4-Amino-2-methyl-5-diphosphomethylpyrimidine ⇌ PPi + Thiamine phosphate | cytosol | 2.5.1.3 | - | -
ATP:thiamin-phosphate phosphotransferase | ATP + Thiamine phosphate ⇌ ADP + TPP | cytosol | 2.7.4.16 | - | -
Thiamin diphosphate phosphohydrolase | H2O + TPP → Phosphate + H+ + Thiamine phosphate | cytosol | 3.6.1.15 | - | -
thiamin phosphatase, extracellular | H2O + Thiamine phosphate → Phosphate + H+ + Thiamin | cytosol | 3.1.3.-, 3.1.3.2 | - | -
1-Deoxy-D-xylulose-5-phosphate pyruvate-lyase (carboxylating) | Pyruvate + H+ + Glyceraldehyde3-phosphate → CO2 + 1-deoxy-D-xylulose5-phosphate | cytosol | 2.2.1.7 | - | -
L-cysteine:[ThiI] sulfurtransferase | L-Cysteine + C15811 ⇌ L-Alanine + C15812 | cytosol | 2.8.1.7 | - | -

Subsystem: Thiamine metabolism